# Phenylalanine, tyrosine and tryptophan biosynthesis - Yersinia enterocolitica subsp. palearctica Y11 (serotype:0:3)
KEGG pathway yey00400
Organism: Yersinia enterocolitica subsp. palearctica Y11 (serotype:0:3) (Prokaryotes > Bacteria > Enterobacteria > Yersinia)
Derived from the reference map by orthology, which does not show that the pathway is active here.
Class: Metabolism > Amino acid metabolism

Shikimate pathway, phosphoenolpyruvate + erythrose-4P => chorismate (module M00022, complete in this genome)
(1) Phosphoenolpyruvate + D-Erythrose 4-phosphate => 2-Dehydro-3-deoxy-D-arabino-heptonate 7-phosphate. Phosphoenolpyruvate + D-Erythrose 4-phosphate + H2O <=> 2-Dehydro-3-deoxy-D-arabino-heptonate 7-phosphate + Orthophosphate (R01826, EC 2.5.1.54). Catalysed by 3-deoxy-7-phosphoheptulonate synthase: Y11_08121, Y11_18411, Y11_22001.
(2) 2-Dehydro-3-deoxy-D-arabino-heptonate 7-phosphate => 3-Dehydroquinate. 2-Dehydro-3-deoxy-D-arabino-heptonate 7-phosphate <=> 3-Dehydroquinate + Orthophosphate (R03083, EC 4.2.3.4). Catalysed by 3-dehydroquinate synthase: Y11_32341.
(3) 3-Dehydroquinate <=> 3-Dehydroshikimate. 3-Dehydroquinate <=> 3-Dehydroshikimate + H2O (R03084, EC 4.2.1.10). Catalysed by 3-dehydroquinate dehydratase II: Y11_27191.
(4) 3-Dehydroshikimate <=> Shikimate. Shikimate + NADP+ <=> 3-Dehydroshikimate + NADPH + H+ (R02413, EC 1.1.1.25). Catalysed by shikimate dehydrogenase: Y11_05431, Y11_33281.
(5) Shikimate => Shikimate 3-phosphate. ATP + Shikimate <=> ADP + Shikimate 3-phosphate (R02412, EC 2.7.1.71). Catalysed by shikimate kinase: Y11_21101, Y11_32331.
(6) Shikimate 3-phosphate <=> 5-O-(1-Carboxyvinyl)-3-phosphoshikimate. Phosphoenolpyruvate + Shikimate 3-phosphate <=> Orthophosphate + 5-O-(1-Carboxyvinyl)-3-phosphoshikimate (R03460, EC 2.5.1.19). Catalysed by 3-phosphoshikimate 1-carboxyvinyltransferase: Y11_04191.
(7) 5-O-(1-Carboxyvinyl)-3-phosphoshikimate => Chorismate. 5-O-(1-Carboxyvinyl)-3-phosphoshikimate <=> Chorismate + Orthophosphate (R01714, EC 4.2.3.5). Catalysed by chorismate synthase: Y11_01481.

Tryptophan biosynthesis, chorismate => tryptophan (module M00023, complete in this genome)
(1) Chorismate => Anthranilate. Chorismate + Ammonia <=> Anthranilate + Pyruvate + H2O (R00985, EC 4.1.3.27). Catalysed by anthranilate synthase component I: Y11_10751; anthranilate synthase component II: Y11_10761. Alternatively: Chorismate + L-Glutamine <=> Anthranilate + Pyruvate + L-Glutamate (R00986, EC 4.1.3.27). Catalysed by anthranilate synthase component I: Y11_10751; anthranilate synthase component II: Y11_10761.
(2) Anthranilate <=> N-(5-Phospho-D-ribosyl)anthranilate. N-(5-Phospho-D-ribosyl)anthranilate + Diphosphate <=> Anthranilate + 5-Phospho-alpha-D-ribose 1-diphosphate (R01073, EC 2.4.2.18). Catalysed by anthranilate phosphoribosyltransferase: Y11_10771.
(3) N-(5-Phospho-D-ribosyl)anthranilate <=> 1-(2-Carboxyphenylamino)-1-deoxy-D-ribulose 5-phosphate (R03509, EC 5.3.1.24). Catalysed by indole-3-glycerol phosphate synthase / phosphoribosylanthranilate isomerase: indole-3-glycerol (Y11_10781).
(4) 1-(2-Carboxyphenylamino)-1-deoxy-D-ribulose 5-phosphate <=> Indoleglycerol phosphate. 1-(2-Carboxyphenylamino)-1-deoxy-D-ribulose 5-phosphate <=> Indoleglycerol phosphate + CO2 + H2O (R03508, EC 4.1.1.48). Catalysed by indole-3-glycerol phosphate synthase / phosphoribosylanthranilate isomerase: indole-3-glycerol.
(5) Indoleglycerol phosphate <=> L-Tryptophan. L-Serine + Indoleglycerol phosphate <=> L-Tryptophan + D-Glyceraldehyde 3-phosphate + H2O (R02722, EC 4.2.1.20). Catalysed by tryptophan synthase alpha chain: Y11_10801; tryptophan synthase beta chain: Y11_10791.

Phenylalanine biosynthesis, chorismate => phenylpyruvate => phenylalanine (module M00024, complete in this genome)
(1) Chorismate <=> Prephenate (R01715, EC 5.4.99.5). Catalysed by chorismate mutase / prephenate dehydratase: chorismate (Y11_21981); chorismate mutase / prephenate dehydrogenase: chorismate (Y11_21991).
(2) Prephenate => Phenylpyruvate. Prephenate <=> Phenylpyruvate + H2O + CO2 (R01373, EC 4.2.1.51). Catalysed by chorismate mutase / prephenate dehydratase: chorismate.
(3) Phenylpyruvate <=> L-Phenylalanine. L-Phenylalanine + 2-Oxoglutarate <=> Phenylpyruvate + L-Glutamate (R00694, EC 2.6.1.1, 2.6.1.57, 2.6.1.9). Catalysed by aspartate aminotransferase: Y11_04431; histidinol-phosphate aminotransferase: Y11_16541, Y11_22481; aromatic-amino-acid transaminase: Y11_27521.

Tyrosine biosynthesis, chorismate => HPP => tyrosine (module M00025, complete in this genome)
(1) Chorismate <=> Prephenate. Reaction R01715 (chorismate), as in step 1 of module M00024.
(2) Prephenate <=> 3-(4-Hydroxyphenyl)pyruvate. Prephenate + NAD+ <=> 3-(4-Hydroxyphenyl)pyruvate + CO2 + NADH + H+ (R01728, EC 1.3.1.12). Catalysed by chorismate mutase / prephenate dehydrogenase: chorismate.
(3) 3-(4-Hydroxyphenyl)pyruvate <=> L-Tyrosine. L-Tyrosine + 2-Oxoglutarate <=> 3-(4-Hydroxyphenyl)pyruvate + L-Glutamate (R00734, EC 2.6.1.1, 2.6.1.57, 2.6.1.9). Catalysed by aspartate aminotransferase: Y11_04431; histidinol-phosphate aminotransferase: Y11_16541, Y11_22481; aromatic-amino-acid transaminase: Y11_27521.

Further reactions
* Prephenate => L-Arogenate. Oxaloacetate + L-Arogenate <=> L-Aspartate + Prephenate (R01731, EC 2.6.1.57). Catalysed by aromatic-amino-acid transaminase: Y11_27521.
* L-Arogenate => L-Phenylalanine. L-Arogenate <=> L-Phenylalanine + H2O + CO2 (R00691, EC 4.2.1.51). Catalysed by chorismate mutase / prephenate dehydratase: chorismate.
* Indoleglycerol phosphate <=> Indole. Indoleglycerol phosphate <=> Indole + D-Glyceraldehyde 3-phosphate (R02340, EC 4.2.1.20). Catalysed by tryptophan synthase alpha chain: Y11_10801; tryptophan synthase beta chain: Y11_10791.
* Indole => L-Tryptophan. L-Serine + Indole <=> L-Tryptophan + H2O (R00674, EC 4.2.1.20). Catalysed by tryptophan synthase alpha chain: Y11_10801; tryptophan synthase beta chain: Y11_10791.

Modules complete in this genome
* Shikimate pathway, phosphoenolpyruvate + erythrose-4P => chorismate (M00022)
* Tryptophan biosynthesis, chorismate => tryptophan (M00023)
* Phenylalanine biosynthesis, chorismate => phenylpyruvate => phenylalanine (M00024)
* Tyrosine biosynthesis, chorismate => HPP => tyrosine (M00025)
